One subsystem of Path2Models BMID000000142555, a genome-scale metabolic model of Helicobacter pylori PeCan18: 2 reactions and 2 genes.
The model assigns no subsystems; reactions are grouped by the KEGG pathway of their KEGG reaction, so a group may be only a fragment of its pathway. Arrows are two-way because the pipeline did not curate directions.

1. Phosphatidylcholine 2-acylhydrolase, EC 3.1.1.4
   arachidonate + 1-acylglycerophosphocholine <-> a 1,2-diacyl-sn-glycero-3-phosphocholine + H2O  (intracellular)
   Genes: HPPC18_02380
   KEGG R01317

2. (5-Glutamyl)-peptide:amino-acid 5-glutamyltransferase, EC 2.3.2.2
   H(+) + an L-amino acid + leukotriene C4 <-> 5-L-glutamyl amino acid + leukotriene D4  (intracellular)
   Genes: HPPC18_05555
   KEGG R03867

Subsystem: Arachidonic acid metabolism